A KEGG organism pathway
Organism: Serratia sp. AS12 (Prokaryotes > Bacteria > Enterobacteria > Serratia) (part 1 of 2)
Derived from the reference map by orthology, which does not show that the pathway is active here.

Reaction sequence 1:
Step 1: beta-D-Glucose 6-phosphate <=> D-Glucono-1,5-lactone 6-phosphate. beta-D-Glucose 6-phosphate + NADP+ <=> D-Glucono-1,5-lactone 6-phosphate + NADPH + H+ (R02736, EC 1.1.1.363, 1.1.1.49). Catalysed by glucose-6-phosphate 1-dehydrogenase: SerAS12_2861. Alternatively: beta-D-Glucose 6-phosphate + NAD+ <=> D-Glucono-1,5-lactone 6-phosphate + NADH + H+ (R10907, EC 1.1.1.363). Catalysed by glucose-6-phosphate 1-dehydrogenase: SerAS12_2861.
Step 2: D-Glucono-1,5-lactone 6-phosphate <=> 6-Phospho-D-gluconate. D-Glucono-1,5-lactone 6-phosphate + H2O <=> 6-Phospho-D-gluconate (R02035, EC 3.1.1.31). Catalysed by 6-phosphogluconolactonase: SerAS12_1275, SerAS12_4479.
Step 3: 6-Phospho-D-gluconate <=> D-Ribulose 5-phosphate. 6-Phospho-D-gluconate + NADP+ <=> D-Ribulose 5-phosphate + CO2 + NADPH + H+ (R01528, EC 1.1.1.44). Catalysed by 6-phosphogluconate dehydrogenase: SerAS12_1579. Alternatively: 6-Phospho-D-gluconate + NAD+ <=> D-Ribulose 5-phosphate + CO2 + NADH + H+ (R10221, EC 1.1.1.343). Catalysed by 6-phosphogluconate dehydrogenase: SerAS12_1579.
Step 4: D-Ribulose 5-phosphate <=> D-Xylulose 5-phosphate (R01529, EC 5.1.3.1). Catalysed by ribulose-phosphate 3-epimerase: SerAS12_4694.
Step 5: From the product of step 3: D-Ribulose 5-phosphate <=> D-Ribose 5-phosphate. D-Ribose 5-phosphate <=> D-Ribulose 5-phosphate (R01056, EC 5.3.1.6). Catalysed by ribose 5-phosphate isomerase A: SerAS12_4131.
Step 6: D-Ribose 5-phosphate + D-Xylulose 5-phosphate <=> Sedoheptulose 7-phosphate + D-Glyceraldehyde 3-phosphate. Sedoheptulose 7-phosphate + D-Glyceraldehyde 3-phosphate <=> D-Ribose 5-phosphate + D-Xylulose 5-phosphate (R01641, EC 2.2.1.1). Catalysed by transketolase: SerAS12_3672, SerAS12_4161.
Step 7: Sedoheptulose 7-phosphate + D-Glyceraldehyde 3-phosphate <=> D-Erythrose 4-phosphate + D-Fructose 6-phosphate (R08575, EC 2.2.1.2). Catalysed by transaldolase: SerAS12_0628, SerAS12_3671.
Step 8: D-Erythrose 4-phosphate + D-Xylulose 5-phosphate <=> D-Fructose 6-phosphate + D-Glyceraldehyde 3-phosphate. D-Fructose 6-phosphate + D-Glyceraldehyde 3-phosphate <=> D-Erythrose 4-phosphate + D-Xylulose 5-phosphate (R01067, EC 2.2.1.1). Catalysed by transketolase: SerAS12_3672, SerAS12_4161.
Step 9: D-Fructose 6-phosphate <=> alpha-D-Glucose 6-phosphate. alpha-D-Glucose 6-phosphate <=> D-Fructose 6-phosphate (R13199, EC 5.3.1.9). Catalysed by glucose-6-phosphate isomerase: SerAS12_4580.
Step 10: alpha-D-Glucose 6-phosphate <=> beta-D-Glucose 6-phosphate (R02739, EC 5.1.3.15, 5.3.1.9). Catalysed by glucose-6-phosphate 1-epimerase: SerAS12_2761; glucose-6-phosphate isomerase: SerAS12_4580.

Reaction sequence 2:
Step 1: Nicotinate <=> 6-Hydroxynicotinate. Nicotinate + H2O + 2 Ferricytochrome <=> 6-Hydroxynicotinate + 2 Ferrocytochrome + 2 H+ (R09473, EC 1.17.2.1). Catalysed by nicotinate dehydrogenase subunit A: SerAS12_2271; nicotinate dehydrogenase subunit B: SerAS12_2272.
Step 2: 6-Hydroxynicotinate <=> 2,5-Dihydroxypyridine. 6-Hydroxynicotinate + NADH + Oxygen + H+ <=> 2,5-Dihydroxypyridine + NAD+ + CO2 + H2O (R08764, EC 1.14.13.114). Catalysed by 6-hydroxynicotinate 3-monooxygenase: SerAS12_2268.
Step 3: 2,5-Dihydroxypyridine <=> N-Formylmaleamic acid. 2,5-Dihydroxypyridine + Oxygen <=> N-Formylmaleamic acid (R09125, EC 1.13.11.9). Catalysed by 2,5-dihydroxypyridine 5,6-dioxygenase: SerAS12_2269.
Step 4: N-Formylmaleamic acid <=> Maleamate. N-Formylmaleamic acid + H2O <=> Maleamate + Formate (R09126, EC 3.5.1.106). Catalysed by N-formylmaleamate deformylase: SerAS12_2267.
Step 5: Maleamate <=> Maleic acid. Maleic acid + Ammonia <=> Maleamate + H2O (R03540, EC 3.5.1.107). Catalysed by maleamate amidohydrolase: SerAS12_2265.
Step 6: Maleic acid <=> Fumarate (R01087, EC 5.2.1.1). Catalysed by maleate isomerase: SerAS12_2266.

Reaction sequence 3 (genes listed for only part of it):
Step 1: Oxaloacetate + Propanoyl-CoA <=> 2-Methylcitrate. 2-Methylcitrate + CoA <=> Propanoyl-CoA + Oxaloacetate + H2O (R00931, EC 2.3.3.5). Catalysed by 2-methylcitrate synthase: SerAS12_4250.
Step 2: 2-Methylcitrate <=> 2-Methyl-trans-aconitate. Reaction R11263. No gene is listed for this step.
Step 3: 2-Methyl-trans-aconitate <=> (Z)-But-2-ene-1,2,3-tricarboxylate. Reaction R11264. No gene is listed for this step.
- Alternative to steps 2-3: 2-Methylcitrate <=> (Z)-But-2-ene-1,2,3-tricarboxylate. 2-Methylcitrate <=> (Z)-But-2-ene-1,2,3-tricarboxylate + H2O (R04424, EC 4.2.1.79). Catalysed by 2-methylcitrate dehydratase: SerAS12_4249.
Step 4: (Z)-But-2-ene-1,2,3-tricarboxylate <=> (2S,3R)-3-Hydroxybutane-1,2,3-tricarboxylate. (2S,3R)-3-Hydroxybutane-1,2,3-tricarboxylate <=> (Z)-But-2-ene-1,2,3-tricarboxylate + H2O (R04425, EC 4.2.1.99). Catalysed by aconitate hydratase 2 / 2-methylisocitrate dehydratase: SerAS12_4212; aconitate hydratase A / 2-methylisocitrate dehydratase: SerAS12_2650.
Step 5: (2S,3R)-3-Hydroxybutane-1,2,3-tricarboxylate <=> Succinate. (2S,3R)-3-Hydroxybutane-1,2,3-tricarboxylate <=> Pyruvate + Succinate (R00409, EC 4.1.3.30). Catalysed by isocitrate/methylisocitrate lyase: SerAS12_4600; methylisocitrate lyase: SerAS12_4251.
Step 6: Succinate <=> Fumarate. Quinone + Succinate <=> Hydroquinone + Fumarate (R02164, EC 1.3.5.1). Catalysed by succinate dehydrogenase flavoprotein subunit: SerAS12_1237; succinate dehydrogenase iron-sulfur subunit: SerAS12_1238; succinate dehydrogenase cytochrome b subunit: SerAS12_1235; succinate dehydrogenase membrane anchor subunit: SerAS12_1236; succinate dehydrogenase flavoprotein subunit: SerAS12_0358; succinate dehydrogenase iron-sulfur subunit: SerAS12_0357; succinate dehydrogenase subunit C: SerAS12_0356; succinate dehydrogenase subunit D: SerAS12_0355.
Step 7: Fumarate <=> (S)-Malate. (S)-Malate <=> Fumarate + H2O (R01082, EC 4.2.1.2). Catalysed by fumarate hydratase, class I: SerAS12_4226; fumarate hydratase, class II: SerAS12_2226.
Step 8: (S)-Malate <=> Oxaloacetate. (S)-Malate + NAD+ <=> Oxaloacetate + NADH + H+ (R00342, EC 1.1.1.37). Catalysed by malate dehydrogenase: SerAS12_0409. Alternatively: (S)-Malate + Quinone <=> Oxaloacetate + Hydroquinone (R00361, EC 1.1.5.4). Catalysed by malate dehydrogenase (quinone): SerAS12_1495.

Reaction sequence 4:
Step 1: beta-D-Glucose 6-phosphate <=> D-Glucono-1,5-lactone 6-phosphate. Reaction R02736 (SerAS12_2861), as in step 1 of reaction sequence 1.
Step 2: D-Glucono-1,5-lactone 6-phosphate <=> 6-Phospho-D-gluconate. Reaction R02035 (SerAS12_1275, SerAS12_4479), as in step 2 of reaction sequence 1.
Step 3: 6-Phospho-D-gluconate <=> 2-Dehydro-3-deoxy-6-phospho-D-gluconate. 6-Phospho-D-gluconate <=> 2-Dehydro-3-deoxy-6-phospho-D-gluconate + H2O (R02036, EC 4.2.1.12). Catalysed by phosphogluconate dehydratase: SerAS12_4597.
Step 4: 2-Dehydro-3-deoxy-6-phospho-D-gluconate <=> D-Glyceraldehyde 3-phosphate + Pyruvate (R05605, EC 4.1.2.14). Catalysed by 2-dehydro-3-deoxyphosphogluconate aldolase / (4S)-4-hydroxy-2-oxoglutarate aldolase: SerAS12_2860, SerAS12_4598.

Reaction sequence 5:
Step 1: Sulfate <=> Adenylyl sulfate. ATP + Sulfate <=> Diphosphate + Adenylyl sulfate (R00529, EC 2.7.7.4). Catalysed by sulfate adenylyltransferase subunit 1: SerAS12_0746; sulfate adenylyltransferase subunit 2: SerAS12_0745.
Step 2: Adenylyl sulfate <=> 3'-Phosphoadenylyl sulfate. ATP + Adenylyl sulfate <=> ADP + 3'-Phosphoadenylyl sulfate (R00509, EC 2.7.1.25). Catalysed by adenylylsulfate kinase: SerAS12_0747.
Step 3: 3'-Phosphoadenylyl sulfate <=> Sulfite. Thioredoxin + 3'-Phosphoadenylyl sulfate <=> Thioredoxin disulfide + Sulfite + Adenosine 3',5'-bisphosphate (R02021, EC 1.8.4.8). Catalysed by phosphoadenosine phosphosulfate reductase: SerAS12_0742.
Step 4: Sulfite <=> Hydrogen sulfide. Hydrogen sulfide + 3 NADP+ + 3 H2O <=> Sulfite + 3 NADPH + 3 H+ (R00858, EC 1.8.1.2). Catalysed by sulfite reductase (NADPH) flavoprotein alpha-component: SerAS12_0740; sulfite reductase (NADPH) hemoprotein beta-component: SerAS12_0741.

Reaction sequence 6:
Step 1: Nitrate <=> Nitrite. Nitrite + Acceptor + H2O <=> Nitrate + Reduced acceptor (R00798, EC 1.7.99.-). Catalysed by nitrate reductase / nitrite oxidoreductase, alpha subunit: SerAS12_2966; nitrate reductase / nitrite oxidoreductase, beta subunit: SerAS12_2965; assimilatory nitrate reductase catalytic subunit: SerAS12_2988; nitrate reductase gamma subunit: SerAS12_2963; nitrate reductase (cytochrome): SerAS12_3676; nitrate reductase (cytochrome), electron transfer subunit: SerAS12_3675.
Step 2: Nitrite <=> Ammonia. Ammonia + 3 NAD+ + 2 H2O <=> Nitrite + 3 NADH + 3 H+ (R00787, EC 1.7.1.15, 1.7.1.4). Catalysed by nitrite reductase [NAD(P)H]: SerAS12_2989; nitrite reductase (NADH) large subunit: SerAS12_4688; nitrite reductase (NADH) small subunit: SerAS12_4689. Alternatively: Ammonia + 3 NADP+ + 2 H2O <=> Nitrite + 3 NADPH + 3 H+ (R00789, EC 1.7.1.4). Catalysed by nitrite reductase [NAD(P)H]: SerAS12_2989.

Reaction sequence 7:
Step 1: Acetyl-CoA <=> Acetyl phosphate. Acetyl-CoA + Orthophosphate <=> CoA + Acetyl phosphate (R00230, EC 2.3.1.8). Catalysed by phosphate acetyltransferase: SerAS12_3516.
Step 2: Acetyl phosphate <=> Acetate. ATP + Acetate <=> ADP + Acetyl phosphate (R00315, EC 2.7.2.1). Catalysed by acetate kinase: SerAS12_3515.

Reaction sequence 8 (genes listed for only part of it):
Step 1: CO2 + D-Ribulose 1,5-bisphosphate <=> 3-Phospho-D-glycerate. Reaction R00024. No gene is listed for this step.
Step 2: 3-Phospho-D-glycerate <=> 3-Phospho-D-glyceroyl phosphate. ATP + 3-Phospho-D-glycerate <=> ADP + 3-Phospho-D-glyceroyl phosphate (R01512, EC 2.7.2.3). Catalysed by phosphoglycerate kinase: SerAS12_4153.
Step 3: 3-Phospho-D-glyceroyl phosphate <=> D-Glyceraldehyde 3-phosphate. D-Glyceraldehyde 3-phosphate + Orthophosphate + NAD+ <=> 3-Phospho-D-glyceroyl phosphate + NADH + H+ (R01061, EC 1.2.1.12). Catalysed by glyceraldehyde 3-phosphate dehydrogenase (phosphorylating): SerAS12_2760, SerAS12_3206.
Step 4: D-Glyceraldehyde 3-phosphate <=> Glycerone phosphate (R01015, EC 5.3.1.1). Catalysed by triosephosphate isomerase (TIM): SerAS12_4902.
Step 5: D-Glyceraldehyde 3-phosphate + Glycerone phosphate <=> D-Fructose 1,6-bisphosphate. D-Fructose 1,6-bisphosphate <=> Glycerone phosphate + D-Glyceraldehyde 3-phosphate (R01068, EC 4.1.2.13). Catalysed by fructose-bisphosphate aldolase, class II: SerAS12_0955, SerAS12_2209, SerAS12_4152; fructose-bisphosphate aldolase, class I: SerAS12_3775.
Step 6: D-Fructose 1,6-bisphosphate <=> D-Fructose 6-phosphate. D-Fructose 1,6-bisphosphate + H2O <=> D-Fructose 6-phosphate + Orthophosphate (R00762, EC 3.1.3.11). Catalysed by fructose-1,6-bisphosphatase II: SerAS12_4896; fructose-1,6-bisphosphatase I: SerAS12_0404.
Step 7: D-Fructose 6-phosphate + D-Glyceraldehyde 3-phosphate <=> D-Erythrose 4-phosphate + D-Xylulose 5-phosphate. Reaction R01067 (SerAS12_3672, SerAS12_4161), as in step 8 of reaction sequence 1.
Step 8: D-Erythrose 4-phosphate + Glycerone phosphate <=> Sedoheptulose 1,7-bisphosphate. Sedoheptulose 1,7-bisphosphate <=> Glycerone phosphate + D-Erythrose 4-phosphate (R01829, EC 4.1.2.13). Catalysed by fructose-bisphosphate aldolase, class II: SerAS12_0955, SerAS12_2209, SerAS12_4152; fructose-bisphosphate aldolase, class I: SerAS12_3775.
Step 9: From the product of step 7: D-Erythrose 4-phosphate + D-Fructose 6-phosphate <=> Sedoheptulose 7-phosphate + D-Glyceraldehyde 3-phosphate. Reaction R08575 (SerAS12_0628, SerAS12_3671), as in step 7 of reaction sequence 1.
Step 10: From the product of step 8: Sedoheptulose 1,7-bisphosphate <=> Sedoheptulose 7-phosphate. Reaction R01845. No gene is listed for this step.
Step 11: Sedoheptulose 7-phosphate + D-Glyceraldehyde 3-phosphate <=> D-Ribose 5-phosphate + D-Xylulose 5-phosphate. Reaction R01641 (SerAS12_3672, SerAS12_4161), as in step 6 of reaction sequence 1.
Step 12: D-Ribose 5-phosphate <=> D-Ribulose 5-phosphate. Reaction R01056 (SerAS12_4131), as in step 5 of reaction sequence 1.
Step 13: From the product of step 11: D-Xylulose 5-phosphate <=> D-Ribulose 5-phosphate. Reaction R01529 (SerAS12_4694), as in step 4 of reaction sequence 1.
Step 14: D-Ribulose 5-phosphate <=> D-Ribulose 1,5-bisphosphate. ATP + D-Ribulose 5-phosphate <=> ADP + D-Ribulose 1,5-bisphosphate (R01523, EC 2.7.1.19). Catalysed by phosphoribulokinase: SerAS12_4671.

Reaction sequence 9 (genes listed for only part of it):
Step 1: Acetyl-CoA <=> Pyruvate. 2 Reduced ferredoxin + Acetyl-CoA + CO2 + 2 H+ <=> 2 Oxidized ferredoxin + Pyruvate + CoA (R01196, EC 1.2.7.1). Catalysed by pyruvate-ferredoxin/flavodoxin oxidoreductase: SerAS12_2600. Alternatively: Pyruvate + CoA + Oxidized flavodoxin <=> Acetyl-CoA + CO2 + Reduced flavodoxin (R10866, EC 1.2.8.1). Catalysed by pyruvate-ferredoxin/flavodoxin oxidoreductase: SerAS12_2600.
Step 2: Pyruvate <=> Phosphoenolpyruvate. ATP + Pyruvate + H2O <=> AMP + Phosphoenolpyruvate + Orthophosphate (R00199, EC 2.7.9.2). Catalysed by pyruvate, water dikinase: SerAS12_2116.
Step 3: Phosphoenolpyruvate <=> Oxaloacetate. Orthophosphate + Oxaloacetate <=> H2O + Phosphoenolpyruvate + CO2 (R00345, EC 4.1.1.31). Catalysed by phosphoenolpyruvate carboxylase: SerAS12_4878.
Step 4: Oxaloacetate <=> (S)-Malate. Reaction R00342 (SerAS12_0409), as in step 8 of reaction sequence 3.
Step 5: (S)-Malate <=> Fumarate. Reaction R01082 (SerAS12_4226, SerAS12_2226), as in step 7 of reaction sequence 3.
Step 6: Fumarate <=> Succinate. Reaction R02164 (SerAS12_1237, SerAS12_1238, SerAS12_1235, SerAS12_1236, SerAS12_0358, SerAS12_0357, SerAS12_0356, SerAS12_0355), as in step 6 of reaction sequence 3.
Step 7: Succinate <=> Succinyl-CoA. ATP + Succinate + CoA <=> ADP + Orthophosphate + Succinyl-CoA (R00405, EC 6.2.1.5). Catalysed by succinyl-CoA synthetase alpha subunit: SerAS12_1242; succinyl-CoA synthetase beta subunit: SerAS12_1241.
Step 8: Succinyl-CoA <=> 2-Oxoglutarate. Reaction R01197. No gene is listed for this step.
Step 9: 2-Oxoglutarate <=> Isocitrate. Isocitrate + NADP+ <=> 2-Oxoglutarate + CO2 + NADPH + H+ (R00267, EC 1.1.1.42). Catalysed by isocitrate dehydrogenase: SerAS12_1976.
Step 10: Isocitrate <=> cis-Aconitate. Isocitrate <=> cis-Aconitate + H2O (R01900, EC 4.2.1.3). Catalysed by aconitate hydratase 2 / 2-methylisocitrate dehydratase: SerAS12_4212; aconitate hydratase A / 2-methylisocitrate dehydratase: SerAS12_2650.
Step 11: cis-Aconitate <=> Citrate. Citrate <=> cis-Aconitate + H2O (R01325, EC 4.2.1.3). Catalysed by aconitate hydratase 2 / 2-methylisocitrate dehydratase: SerAS12_4212; aconitate hydratase A / 2-methylisocitrate dehydratase: SerAS12_2650.
Step 12: Citrate <=> (3S)-Citryl-CoA. Reaction R01322. No gene is listed for this step.
Step 13: (3S)-Citryl-CoA <=> Oxaloacetate + Acetyl-CoA. Reaction R00354. No gene is listed for this step.

Reaction sequence 10:
Step 1: Phenylacetic acid <=> Phenylacetyl-CoA. ATP + Phenylacetic acid + CoA <=> AMP + Diphosphate + Phenylacetyl-CoA (R02539, EC 6.2.1.30). Catalysed by phenylacetate-CoA ligase: SerAS12_3154.
Step 2: Phenylacetyl-CoA <=> 2-(1,2-Epoxy-1,2-dihydrophenyl)acetyl-CoA. Phenylacetyl-CoA + Oxygen + NADPH + H+ <=> 2-(1,2-Epoxy-1,2-dihydrophenyl)acetyl-CoA + H2O + NADP+ (R09838, EC 1.14.13.149). Catalysed by ring-1,2-phenylacetyl-CoA epoxidase subunit PaaA: SerAS12_3144; ring-1,2-phenylacetyl-CoA epoxidase subunit PaaB: SerAS12_3145; ring-1,2-phenylacetyl-CoA epoxidase subunit PaaC: SerAS12_3146; ring-1,2-phenylacetyl-CoA epoxidase subunit PaaD: SerAS12_3147; ring-1,2-phenylacetyl-CoA epoxidase subunit PaaE: SerAS12_3148.
Step 3: 2-(1,2-Epoxy-1,2-dihydrophenyl)acetyl-CoA <=> 2-Oxepin-2(3H)-ylideneacetyl-CoA (R09837, EC 5.3.3.18). Catalysed by 2-(1,2-epoxy-1,2-dihydrophenyl)acetyl-CoA isomerase: SerAS12_3150.
Step 4: 2-Oxepin-2(3H)-ylideneacetyl-CoA <=> 3-Oxo-5,6-dehydrosuberyl-CoA semialdehyde. 2-Oxepin-2(3H)-ylideneacetyl-CoA + H2O <=> 3-Oxo-5,6-dehydrosuberyl-CoA semialdehyde (R09836, EC 3.3.2.12). Catalysed by oxepin-CoA hydrolase / 3-oxo-5,6-dehydrosuberyl-CoA semialdehyde dehydrogenase: SerAS12_3143.
Step 5: 3-Oxo-5,6-dehydrosuberyl-CoA semialdehyde <=> 3-Oxo-5,6-dehydrosuberyl-CoA. 3-Oxo-5,6-dehydrosuberyl-CoA semialdehyde + NADP+ + H2O <=> 3-Oxo-5,6-dehydrosuberyl-CoA + NADPH + H+ (R09820, EC 1.2.1.91). Catalysed by oxepin-CoA hydrolase / 3-oxo-5,6-dehydrosuberyl-CoA semialdehyde dehydrogenase: SerAS12_3143.
Step 6: 3-Oxo-5,6-dehydrosuberyl-CoA <=> 5-Carboxy-2-pentenoyl-CoA. 3-Oxo-5,6-dehydrosuberyl-CoA + CoA <=> 5-Carboxy-2-pentenoyl-CoA + Acetyl-CoA (R09839, EC 2.3.1.223). Catalysed by 2-(1,2-epoxy-1,2-dihydrophenyl)acetyl-CoA isomerase: SerAS12_3150.
Step 7: 5-Carboxy-2-pentenoyl-CoA <=> (3S)-3-Hydroxyadipyl-CoA. 5-Carboxy-2-pentenoyl-CoA + H2O <=> (3S)-3-Hydroxyadipyl-CoA (R06942, EC 4.2.1.17). Catalysed by enoyl-CoA hydratase: SerAS12_3149; 3-hydroxyacyl-CoA dehydrogenase / enoyl-CoA hydratase / 3-hydroxybutyryl-CoA epimerase: SerAS12_3570; 3-hydroxyacyl-CoA dehydrogenase / enoyl-CoA hydratase / 3-hydroxybutyryl-CoA epimerase / enoyl-CoA isomerase: SerAS12_0217.
Step 8: (3S)-3-Hydroxyadipyl-CoA <=> 3-Oxoadipyl-CoA. (3S)-3-Hydroxyadipyl-CoA + NAD+ <=> 3-Oxoadipyl-CoA + NADH + H+ (R06941, EC 1.1.1.157, 1.1.1.35). Catalysed by 3-hydroxybutyryl-CoA dehydrogenase: SerAS12_1779, SerAS12_3151; 3-hydroxyacyl-CoA dehydrogenase / enoyl-CoA hydratase / 3-hydroxybutyryl-CoA epimerase: SerAS12_3570; 3-hydroxyacyl-CoA dehydrogenase / enoyl-CoA hydratase / 3-hydroxybutyryl-CoA epimerase / enoyl-CoA isomerase: SerAS12_0217.
Step 9: 3-Oxoadipyl-CoA <=> Succinyl-CoA. Succinyl-CoA + Acetyl-CoA <=> CoA + 3-Oxoadipyl-CoA (R00829, EC 2.3.1.16, 2.3.1.174). Catalysed by acetyl-CoA acyltransferase: SerAS12_0216, SerAS12_3571; 3-oxoadipyl-CoA thiolase: SerAS12_3107.

Reaction sequence 11 (genes listed for only part of it):
Step 1: 3,4-Dihydroxyphenylacetate <=> 2-Hydroxy-5-carboxymethylmuconate semialdehyde. Reaction R03303. No gene is listed for this step.
Step 2: 2-Hydroxy-5-carboxymethylmuconate semialdehyde <=> 5-Carboxymethyl-2-hydroxymuconate. 2-Hydroxy-5-carboxymethylmuconate semialdehyde + NAD+ + H2O <=> 5-Carboxymethyl-2-hydroxymuconate + NADH + H+ (R04418, EC 1.2.1.60). Catalysed by 5-carboxymethyl-2-hydroxymuconic-semialdehyde dehydrogenase: SerAS12_0563.
Step 3: 5-Carboxymethyl-2-hydroxymuconate <=> 5-Carboxy-2-oxohept-3-enedioate (R04379, EC 5.3.3.10). Catalysed by 5-carboxymethyl-2-hydroxymuconate isomerase: SerAS12_0565.
Step 4: 5-Carboxy-2-oxohept-3-enedioate <=> 2-Hydroxyhepta-2,4-dienedioate. 5-Carboxy-2-oxohept-3-enedioate <=> 2-Hydroxyhepta-2,4-dienedioate + CO2 (R04380, EC 4.1.1.68). Catalysed by 5-oxopent-3-ene-1,2,5-tricarboxylate decarboxylase / 2-hydroxyhepta-2,4-diene-1,7-dioate isomerase: SerAS12_0561, SerAS12_0562.
Step 5: 2-Hydroxyhepta-2,4-dienedioate <=> 2-Oxohept-3-enedioate. 2-Oxohept-3-enedioate <=> 2-Hydroxyhepta-2,4-dienedioate (R04134, EC 5.3.3.-). Catalysed by 5-oxopent-3-ene-1,2,5-tricarboxylate decarboxylase / 2-hydroxyhepta-2,4-diene-1,7-dioate isomerase: SerAS12_0561, SerAS12_0562.

Reaction sequence 12 (genes listed for only part of it):
Step 1: Ascorbate <=> L-Ascorbate 6-phosphate. Protein N(pi)-phospho-L-histidine + Ascorbate <=> Protein histidine + L-Ascorbate 6-phosphate (R07671, EC 2.7.1.194). Catalysed by ascorbate PTS system EIIA or EIIAB component: SerAS12_2207; ascorbate PTS system EIIB component: SerAS12_2211; ascorbate PTS system EIIC component: SerAS12_2210.
Step 2: L-Ascorbate 6-phosphate <=> 3-Dehydro-L-gulonate 6-phosphate. Reaction R07677. No gene is listed for this step.
Step 3: 3-Dehydro-L-gulonate 6-phosphate <=> L-Xylulose 5-phosphate. 3-Dehydro-L-gulonate 6-phosphate + H+ <=> L-Xylulose 5-phosphate + CO2 (R07125, EC 4.1.1.85). Catalysed by 3-dehydro-L-gulonate-6-phosphate decarboxylase: SerAS12_4144.
Step 4: L-Xylulose 5-phosphate <=> L-Ribulose 5-phosphate. L-Ribulose 5-phosphate <=> L-Xylulose 5-phosphate (R03244, EC 5.1.3.22). Catalysed by L-ribulose-5-phosphate 3-epimerase: SerAS12_4145.
Step 5: L-Ribulose 5-phosphate <=> D-Xylulose 5-phosphate (R05850, EC 5.1.3.4). Catalysed by L-ribulose-5-phosphate 4-epimerase: SerAS12_2640, SerAS12_4146.

Reaction sequence 13 (genes listed for only part of it):
Step 1: D-Galacturonate <=> D-Tagaturonate (R01983, EC 5.3.1.12). Catalysed by glucuronate isomerase: SerAS12_4427.
Step 2: D-Tagaturonate <=> D-Altronate. Reaction R02555. No gene is listed for this step.
Step 3: D-Altronate <=> 2-Dehydro-3-deoxy-D-gluconate. D-Altronate <=> 2-Dehydro-3-deoxy-D-gluconate + H2O (R01540, EC 4.2.1.7). Catalysed by altronate hydrolase: SerAS12_4426.
Step 4: 2-Dehydro-3-deoxy-D-gluconate <=> 2-Dehydro-3-deoxy-6-phospho-D-gluconate. ATP + 2-Dehydro-3-deoxy-D-gluconate <=> ADP + 2-Dehydro-3-deoxy-6-phospho-D-gluconate (R01541, EC 2.7.1.45). Catalysed by 2-dehydro-3-deoxygluconokinase: SerAS12_0019, SerAS12_4846.
Step 5: 2-Dehydro-3-deoxy-6-phospho-D-gluconate <=> Pyruvate + D-Glyceraldehyde 3-phosphate. Reaction R05605 (SerAS12_2860, SerAS12_4598), as in step 4 of reaction sequence 4.

Reaction sequence 14 (genes listed for only part of it):
Step 1: L-Aspartate <=> 4-Phospho-L-aspartate. ATP + L-Aspartate <=> ADP + 4-Phospho-L-aspartate (R00480, EC 2.7.2.4). Catalysed by aspartate kinase: SerAS12_4582; bifunctional aspartokinase / homoserine dehydrogenase 1: SerAS12_0623; bifunctional aspartokinase / homoserine dehydrogenase 2: SerAS12_4882.
Step 2: 4-Phospho-L-aspartate <=> L-Aspartate 4-semialdehyde. L-Aspartate 4-semialdehyde + Orthophosphate + NADP+ <=> 4-Phospho-L-aspartate + NADPH + H+ (R02291, EC 1.2.1.11). Catalysed by aspartate-semialdehyde dehydrogenase: SerAS12_4741.
Step 3: L-Aspartate 4-semialdehyde <=> L-2,4-Diaminobutanoate. L-Glutamate + L-Aspartate 4-semialdehyde <=> 2-Oxoglutarate + L-2,4-Diaminobutanoate (R06977, EC 2.6.1.76). Catalysed by diaminobutyrate-2-oxoglutarate transaminase: SerAS12_2399.
Step 4: L-2,4-Diaminobutanoate <=> N(gamma)-Acetyldiaminobutyrate. Reaction R06978. No gene is listed for this step.
Step 5: N(gamma)-Acetyldiaminobutyrate <=> Ectoine. Reaction R06979. No gene is listed for this step.

Further reactions:
- Acetyl-CoA <=> Malonyl-CoA. ATP + Acetyl-CoA + HCO3- <=> ADP + Orthophosphate + Malonyl-CoA (R00742, EC 6.4.1.2). Catalysed by acetyl-CoA carboxylase, biotin carboxylase subunit: SerAS12_4523; acetyl-CoA carboxylase carboxyl transferase subunit alpha: SerAS12_3964; acetyl-CoA carboxylase carboxyl transferase subunit beta: SerAS12_3531; acetyl-CoA carboxylase biotin carboxyl carrier protein: SerAS12_4522.
- 3-Hydroxypropionyl-CoA <=> Propenoyl-CoA. 3-Hydroxypropionyl-CoA <=> Propenoyl-CoA + H2O (R03045, EC 4.2.1.17). Catalysed by enoyl-CoA hydratase: SerAS12_3149; 3-hydroxyacyl-CoA dehydrogenase / enoyl-CoA hydratase / 3-hydroxybutyryl-CoA epimerase: SerAS12_3570; 3-hydroxyacyl-CoA dehydrogenase / enoyl-CoA hydratase / 3-hydroxybutyryl-CoA epimerase / enoyl-CoA isomerase: SerAS12_0217.
- Propenoyl-CoA <=> Propanoyl-CoA. Propanoyl-CoA + NADP+ <=> Propenoyl-CoA + NADPH + H+ (R00919, EC 1.3.1.-). Catalysed by acrylyl-CoA reductase (NADPH): SerAS12_4518.
- (S)-Methylmalonyl-CoA <=> (R)-Methylmalonyl-CoA. (R)-Methylmalonyl-CoA <=> (S)-Methylmalonyl-CoA (R02765, EC 5.1.99.1). Catalysed by methylmalonyl-CoA/ethylmalonyl-CoA epimerase: SerAS12_2535.
- Crotonoyl-CoA <=> (S)-3-Hydroxybutanoyl-CoA. (S)-3-Hydroxybutanoyl-CoA <=> Crotonoyl-CoA + H2O (R03026, EC 4.2.1.17). Catalysed by enoyl-CoA hydratase: SerAS12_3149; 3-hydroxyacyl-CoA dehydrogenase / enoyl-CoA hydratase / 3-hydroxybutyryl-CoA epimerase: SerAS12_3570; 3-hydroxyacyl-CoA dehydrogenase / enoyl-CoA hydratase / 3-hydroxybutyryl-CoA epimerase / enoyl-CoA isomerase: SerAS12_0217.
- (S)-3-Hydroxybutanoyl-CoA <=> Acetoacetyl-CoA. (S)-3-Hydroxybutanoyl-CoA + NAD+ <=> Acetoacetyl-CoA + NADH + H+ (R01975, EC 1.1.1.35). Catalysed by 3-hydroxyacyl-CoA dehydrogenase / enoyl-CoA hydratase / 3-hydroxybutyryl-CoA epimerase: SerAS12_3570; 3-hydroxyacyl-CoA dehydrogenase / enoyl-CoA hydratase / 3-hydroxybutyryl-CoA epimerase / enoyl-CoA isomerase: SerAS12_0217.
- Acetoacetyl-CoA <=> Acetyl-CoA. 2 Acetyl-CoA <=> CoA + Acetoacetyl-CoA (R00238, EC 2.3.1.16). Catalysed by acetyl-CoA acyltransferase: SerAS12_0216, SerAS12_3571.
- 2-Hydroxymuconate <=> gamma-Oxalocrotonate (R03966, EC 5.3.2.6). Catalysed by 4-oxalocrotonate tautomerase: SerAS12_3238, SerAS12_4845.
- Acetaldehyde <=> Acetyl-CoA. Acetaldehyde + CoA + NAD+ <=> Acetyl-CoA + NADH + H+ (R00228, EC 1.2.1.10). Catalysed by acetaldehyde dehydrogenase / alcohol dehydrogenase: SerAS12_2735.
- 2-Hydroxy-5-methyl-cis,cis-muconate <=> 2-Oxo-5-methyl-cis-muconate (R05389, EC 5.3.2.6). Catalysed by 4-oxalocrotonate tautomerase: SerAS12_3238, SerAS12_4845.
- (2S)-Ethylmalonyl-CoA <=> (2R)-Ethylmalonyl-CoA (R09979, EC 5.1.99.1). Catalysed by methylmalonyl-CoA/ethylmalonyl-CoA epimerase: SerAS12_2535.
- Oxaloacetate + Acetyl-CoA <=> Citrate. Citrate + CoA <=> Acetyl-CoA + H2O + Oxaloacetate (R00351, EC 2.3.3.1, 2.3.3.5). Catalysed by citrate synthase: SerAS12_1234; 2-methylcitrate synthase: SerAS12_4250.
- Isocitrate <=> Oxalosuccinate. Isocitrate + NADP+ <=> Oxalosuccinate + NADPH + H+ (R01899, EC 1.1.1.42). Catalysed by isocitrate dehydrogenase: SerAS12_1976.
- Oxalosuccinate <=> 2-Oxoglutarate. Oxalosuccinate <=> 2-Oxoglutarate + CO2 (R00268, EC 1.1.1.42). Catalysed by isocitrate dehydrogenase: SerAS12_1976.
- 2-Oxoglutarate <=> L-Glutamate. L-Glutamate + NADP+ + H2O <=> 2-Oxoglutarate + Ammonia + NADPH + H+ (R00248, EC 1.4.1.13, 1.4.1.3, 1.4.1.4). Catalysed by glutamate dehydrogenase (NAD(P)+): SerAS12_2454; glutamate dehydrogenase (NADP+): SerAS12_4794; glutamate synthase (NADPH) large chain: SerAS12_4450; glutamate synthase (NADPH) small chain: SerAS12_4451.
- 5-Oxopentanoate <=> Glutarate. 5-Oxopentanoate + NAD+ + H2O <=> Glutarate + NADH + H+ (R02401, EC 1.2.1.20). Catalysed by succinate-semialdehyde dehydrogenase / glutarate-semialdehyde dehydrogenase: SerAS12_1332, SerAS12_2546, SerAS12_3169, SerAS12_4414.
- L-Lysine <=> D-Lysine (R00460, EC 5.1.1.10). Catalysed by amino-acid racemase: SerAS12_3603.
- Delta1-Piperideine-2-carboxylate <=> L-Pipecolate. L-Pipecolate + NADP+ <=> Delta1-Piperideine-2-carboxylate + NADPH + H+ (R02203, EC 1.5.1.21). Catalysed by delta1-piperideine-2-carboxylate reductase: SerAS12_1782.
- 2-Oxoadipate <=> (R)-2-Hydroxyglutarate. 2-Oxoadipate + Oxygen <=> (R)-2-Hydroxyglutarate + CO2 (R13011, EC 1.13.11.93). Catalysed by 2-oxoadipate dioxygenase/decarboxylase: SerAS12_1685.
- (R)-2-Hydroxyglutarate <=> 2-Oxoglutarate (R13036, EC 1.1.-.-). Catalysed by (R)-2-hydroxyglutarate dehydrogenase: SerAS12_2118.
- Glycine <=> L-Serine. 5,10-Methylenetetrahydrofolate + Glycine + H2O <=> Tetrahydrofolate + L-Serine (R00945, EC 2.1.2.1). Catalysed by glycine hydroxymethyltransferase: SerAS12_3840.
- Hydroxypyruvate <=> D-Glycerate. D-Glycerate + NAD+ <=> Hydroxypyruvate + NADH + H+ (R01388, EC 1.1.1.81). Catalysed by glyoxylate/hydroxypyruvate/2-ketogluconate reductase: SerAS12_0017; glyoxylate/hydroxypyruvate reductase: SerAS12_1881.
- D-Glycerate <=> 2-Phospho-D-glycerate. D-Glycerate + ATP <=> 2-Phospho-D-glycerate + ADP (R08572, EC 2.7.1.165). Catalysed by glycerate 2-kinase: SerAS12_1070.
- 2-Phospho-D-glycerate <=> Phosphoenolpyruvate. 2-Phospho-D-glycerate <=> Phosphoenolpyruvate + H2O (R00658, EC 4.2.1.11). Catalysed by enolase 1/2/3: SerAS12_0730.
- trans-Cinnamate <=> cis-3-(3-Carboxyethenyl)-3,5-cyclohexadiene-1,2-diol. trans-Cinnamate + Oxygen + NADH + H+ <=> cis-3-(3-Carboxyethenyl)-3,5-cyclohexadiene-1,2-diol + NAD+ (R06783, EC 1.14.12.19). Catalysed by 3-phenylpropionate/trans-cinnamate dioxygenase ferredoxin reductase component: SerAS12_4170.
- Acetate <=> Acetyl-CoA. ATP + Acetate + CoA <=> AMP + Diphosphate + Acetyl-CoA (R00235, EC 6.2.1.1). Catalysed by acetyl-CoA synthetase: SerAS12_0259.
- CO2 <=> Formate. CO2 + Hydrogen <=> Formate (R12754, EC 1.17.98.5). Catalysed by formate dehydrogenase (hydrogenase) / hydrogen-dependent carbon dioxide reductase: SerAS12_4322.
- 10-Formyltetrahydrofolate <=> 5,10-Methenyltetrahydrofolate. 5,10-Methenyltetrahydrofolate + H2O <=> 10-Formyltetrahydrofolate + H+ (R01655, EC 3.5.4.9). Catalysed by methylenetetrahydrofolate dehydrogenase (NADP+) / methenyltetrahydrofolate cyclohydrolase: SerAS12_1097.
- 5,10-Methenyltetrahydrofolate <=> 5,10-Methylenetetrahydrofolate. 5,10-Methylenetetrahydrofolate + NADP+ <=> 5,10-Methenyltetrahydrofolate + NADPH (R01220, EC 1.5.1.5). Catalysed by methylenetetrahydrofolate dehydrogenase (NADP+) / methenyltetrahydrofolate cyclohydrolase: SerAS12_1097.
- 5,10-Methylenetetrahydrofolate <=> 5-Methyltetrahydrofolate. 5-Methyltetrahydrofolate + NAD+ <=> 5,10-Methylenetetrahydrofolate + NADH + H+ (R07168, EC 1.5.1.54). Catalysed by methylenetetrahydrofolate reductase (NADH): SerAS12_4881.
- L-Lysine <=> Cadaverine. L-Lysine <=> Cadaverine + CO2 (R00462, EC 4.1.1.18). Catalysed by lysine decarboxylase: SerAS12_3963.
- (2R)-O-Phospho-3-sulfolactate <=> (2R)-3-Sulfolactate. (2R)-O-Phospho-3-sulfolactate + H2O <=> (2R)-3-Sulfolactate + Orthophosphate (R05789, EC 3.1.3.71). Catalysed by 2-phosphosulfolactate phosphatase: SerAS12_2288.
- (2R)-3-Sulfolactate <=> 3-Sulfopyruvate. (2R)-3-Sulfolactate + NAD+ <=> 3-Sulfopyruvate + NADH + H+ (R07136, EC 1.1.1.37). Catalysed by malate dehydrogenase: SerAS12_0409.
- 3-Oxopropanoate <=> Acetyl-CoA. 3-Oxopropanoate + CoA + NAD+ <=> Acetyl-CoA + CO2 + NADH + H+ (R00705, EC 1.2.1.18, 1.2.1.27). Catalysed by malonate-semialdehyde dehydrogenase (acetylating) / methylmalonate-semialdehyde dehydrogenase: SerAS12_4758.
- 3-Oxopropanoate <=> Acetyl-CoA. 3-Oxopropanoate + CoA + NADP+ <=> Acetyl-CoA + CO2 + NADPH + H+ (R00706, EC 1.2.1.18). Catalysed by malonate-semialdehyde dehydrogenase (acetylating) / methylmalonate-semialdehyde dehydrogenase: SerAS12_4758.
- D-Fructose 6-phosphate <=> D-Fructose 1,6-bisphosphate. ATP + D-Fructose 6-phosphate <=> ADP + D-Fructose 1,6-bisphosphate (R00756, EC 2.7.1.11). Catalysed by 6-phosphofructokinase 1: SerAS12_2212, SerAS12_4904.
- Oxaloacetate <=> Phosphoenolpyruvate. ATP + Oxaloacetate <=> ADP + Phosphoenolpyruvate + CO2 (R00341, EC 4.1.1.49). Catalysed by phosphoenolpyruvate carboxykinase (ATP): SerAS12_2039, SerAS12_4710.
- (S)-Malate <=> Pyruvate + CO2. (S)-Malate + NADP+ <=> Pyruvate + CO2 + NADPH + H+ (R00216, EC 1.1.1.40). Catalysed by malate dehydrogenase (oxaloacetate-decarboxylating)(NADP+): SerAS12_3664.
- 2-Oxo-2,3-dihydrofuran-5-acetate <=> 3-Oxoadipate. 2-Oxo-2,3-dihydrofuran-5-acetate + H2O <=> 3-Oxoadipate (R02991, EC 3.1.1.24). Catalysed by 3-oxoadipate enol-lactonase: SerAS12_1913, SerAS12_3108, SerAS12_4070.
- Nitrate <=> Nitrite. Nitrate + Hydroquinone <=> Nitrite + Quinone + H2O (R09497, EC 1.7.5.1). Catalysed by nitrate reductase / nitrite oxidoreductase, alpha subunit: SerAS12_2966; nitrate reductase / nitrite oxidoreductase, beta subunit: SerAS12_2965; nitrate reductase gamma subunit: SerAS12_2963.
- Acetaldehyde <=> Acetate. Acetaldehyde + NADP+ + H2O <=> Acetate + NADPH + H+ (R00711, EC 1.2.1.-). Catalysed by aldehyde dehydrogenase: SerAS12_2384.
- Glycolate <=> Glyoxylate. Glycolate + NADP+ <=> Glyoxylate + NADPH + H+ (R00465, EC 1.1.1.79). Catalysed by glyoxylate/hydroxypyruvate/2-ketogluconate reductase: SerAS12_0017; glyoxylate/hydroxypyruvate reductase: SerAS12_1881.
- (S)-Malate <=> Glyoxylate. (S)-Malate + CoA <=> Acetyl-CoA + H2O + Glyoxylate (R00472, EC 2.3.3.9). Catalysed by malate synthase: SerAS12_4601.
- Pyruvate <=> Phosphoenolpyruvate. ATP + Pyruvate <=> ADP + Phosphoenolpyruvate (R00200, EC 2.7.1.40). Catalysed by pyruvate kinase: SerAS12_2129, SerAS12_2863.
- Pyruvate <=> Acetyl-CoA. Pyruvate + CoA + NAD+ <=> Acetyl-CoA + CO2 + NADH + H+ (R00209, EC 1.2.1.104). Catalysed by pyruvate dehydrogenase E1 component: SerAS12_2419, SerAS12_4215; dihydrolipoyl dehydrogenase: SerAS12_3301, SerAS12_4213, SerAS12_4872; pyruvate dehydrogenase E2 component (dihydrolipoyllysine-residue acetyltransferase): SerAS12_2418, SerAS12_3302, SerAS12_4214.
- Pyruvate <=> Acetyl-CoA. Acetyl-CoA + Formate <=> CoA + Pyruvate (R00212, EC 2.3.1.54). Catalysed by formate C-acetyltransferase: SerAS12_1673.
- Pyruvate + Succinate semialdehyde <=> 2,4-Dihydroxyhept-2-enedioate. Succinate semialdehyde + Pyruvate <=> 2,4-Dihydroxyhept-2-enedioate (R01647, EC 4.1.2.52). Catalysed by 4-hydroxy-2-oxoheptanedioate aldolase: SerAS12_0567.
- Succinate semialdehyde <=> Succinate. Succinate semialdehyde + NAD+ + H2O <=> Succinate + NADH + H+ (R00713, EC 1.2.1.16). Catalysed by succinate-semialdehyde dehydrogenase / glutarate-semialdehyde dehydrogenase: SerAS12_1332, SerAS12_2546, SerAS12_3169, SerAS12_4414.
- Succinate semialdehyde <=> Succinate. Succinate semialdehyde + NADP+ + H2O <=> Succinate + NADPH + H+ (R00714, EC 1.2.1.16, 1.2.1.79). Catalysed by succinate-semialdehyde dehydrogenase / glutarate-semialdehyde dehydrogenase: SerAS12_1332, SerAS12_2546, SerAS12_3169, SerAS12_4414.
- (S)-3-Hydroxybutanoyl-CoA <=> Acetoacetyl-CoA. (S)-3-Hydroxybutanoyl-CoA + NADP+ <=> Acetoacetyl-CoA + NADPH + H+ (R01976, EC 1.1.1.157). Catalysed by 3-hydroxybutyryl-CoA dehydrogenase: SerAS12_1779, SerAS12_3151.
- L-Glutamate <=> L-Glutamine. 2 L-Glutamate + NADP+ <=> L-Glutamine + 2-Oxoglutarate + NADPH + H+ (R00114, EC 1.4.1.13). Catalysed by glutamate synthase (NADPH) large chain: SerAS12_4450; glutamate synthase (NADPH) small chain: SerAS12_4451.
- L-Glutamate <=> 2-Oxoglutarate. L-Glutamate + NAD+ + H2O <=> 2-Oxoglutarate + Ammonia + NADH + H+ (R00243, EC 1.4.1.3). Catalysed by glutamate dehydrogenase (NAD(P)+): SerAS12_2454.

This pathway is Microbial metabolism in diverse environments - Serratia sp. AS12.
KEGG pathway srs01120
Class: Pathway map
